One subsystem of EMBL GEMs Brochothrix thermosphacta DSM 20171 FSL F6 1036, a genome-scale metabolic model of Brochothrix thermosphacta DSM 20171 FSL F6 1036: 68 reactions and 26 genes.
The model file names no subsystems; reactions are grouped by the subsystem or pathway that their identifiers have in BiGG, VMH, KEGG or MetaCyc, so a group may be only a fragment of its pathway.

1. 2-Acyl-sn-glycero-3-phosphatidate (n-C12:0) transporter via facilitated diffusion (periplasm)
   2-dodecanoyl-sn-glycerol 3-phosphate [periplasm] -> 2-dodecanoyl-sn-glycerol 3-phosphate [cytosol]

2. 2-Acyl-sn-glycero-3-phosphatidate (n-C14:0) transporter via facilitated diffusion (periplasm)
   2-tetradecanoyl-sn-glycerol 3-phosphate [periplasm] -> 2-tetradecanoyl-sn-glycerol 3-phosphate [cytosol]

3. 2-Acyl-sn-glycero-3-phosphatidate (n-C16:0) transporter via facilitated diffusion (periplasm)
   2-hexadecanoyl-sn-glycerol 3-phosphate [periplasm] -> 2-hexadecanoyl-sn-glycerol 3-phosphate [cytosol]

4. 2-Acyl-sn-glycero-3-phosphatidate (n-C18:0) transporter via facilitated diffusion (periplasm)
   2-octadecanoyl-sn-glycerol 3-phosphate [periplasm] -> 2-octadecanoyl-sn-glycerol 3-phosphate [cytosol]

5. 2-Acyl-sn-glycero-3-phosphatidate (n-C18:1) transporter via facilitated diffusion (periplasm)
   2-octadec-11-enoyl-sn-glycerol 3-phosphate [periplasm] -> 2-octadec-11-enoyl-sn-glycerol 3-phosphate [cytosol]

6. 2-Acyl-sn-glycero-3-phosphoethanolamine (n-C12:0) transporter via facilitated diffusion (periplasm)
   2-Acyl-sn-glycero-3-phosphoethanolamine (n-C12:0) [periplasm] -> 2-Acyl-sn-glycero-3-phosphoethanolamine (n-C12:0) [cytosol]

7. 2-Acyl-sn-glycero-3-phosphoethanolamine (n-C14:0) transporter via facilitated diffusion (periplasm)
   2-Acyl-sn-glycero-3-phosphoethanolamine (n-C14:0) [periplasm] -> 2-Acyl-sn-glycero-3-phosphoethanolamine (n-C14:0) [cytosol]

8. 2-Acyl-sn-glycero-3-phosphoethanolamine (n-C14:1) transporter via facilitated diffusion (periplasm)
   2-Acyl-sn-glycero-3-phosphoethanolamine (n-C14:1) [periplasm] -> 2-Acyl-sn-glycero-3-phosphoethanolamine (n-C14:1) [cytosol]

9. 2-Acyl-sn-glycero-3-phosphoethanolamine (n-C16:0) transporter via facilitated diffusion (periplasm)
   2-Acyl-sn-glycero-3-phosphoethanolamine (n-C16:0) [periplasm] -> 2-Acyl-sn-glycero-3-phosphoethanolamine (n-C16:0) [cytosol]

10. 2-Acyl-sn-glycero-3-phosphoethanolamine (n-C16:1) transporter via facilitated diffusion (periplasm)
   2-Acyl-sn-glycero-3-phosphoethanolamine (n-C16:1) [periplasm] -> 2-Acyl-sn-glycero-3-phosphoethanolamine (n-C16:1) [cytosol]

11. 2-Acyl-sn-glycero-3-phosphoethanolamine (n-C18:1) transporter via facilitated diffusion (periplasm)
   2-Acyl-sn-glycero-3-phosphoethanolamine (n-C18:1) [periplasm] -> 2-Acyl-sn-glycero-3-phosphoethanolamine (n-C18:1) [cytosol]

12. 2-Acyl-sn-glycero-3-phosphoglycerol (n-C16:1) transporter via facilitated diffusion (periplasm)
   2-Acyl-sn-glycero-3-phosphoglycerol (n-C16:1) [periplasm] -> 2-Acyl-sn-glycero-3-phosphoglycerol (n-C16:1) [cytosol]

13. 2DHGLCNkt tpp
   H+ [periplasm] + 2-Dehydro-D-gluconate [periplasm] -> H+ [cytosol] + 2-Dehydro-D-gluconate [cytosol]

14. 3OXOADPt LPAREN pp RPAREN
   H+ [periplasm] + 3-Oxoadipate [periplasm] <-> H+ [cytosol] + 3-Oxoadipate [cytosol]

15. Adenosine transport in via proton symport (periplasm)
   Adenosine [periplasm] + H+ [periplasm] <-> Adenosine [cytosol] + H+ [cytosol]
   Genes: BFC19_RS08500

16. L-alanine transport in via proton symport (periplasm)
   L-Alanine [periplasm] + H+ [periplasm] -> L-Alanine [cytosol] + H+ [cytosol]
   Genes: WP_029090948.1

17. L-arginine transport via ABC system (periplasm), EC 3.6.3.21
   ATP [cytosol] + H2O [cytosol] + L-Arginine [periplasm] -> ADP [cytosol] + L-Arginine [cytosol] + H+ [cytosol] + Phosphate [cytosol]
   Genes: WP_029091615.1 and BFC19_RS10090

18. Beta-alanine transport in via proton symport (periplasm)
   Beta-Alanine [periplasm] + H+ [periplasm] -> Beta-Alanine [cytosol] + H+ [cytosol]
   Genes: WP_029090948.1

19. Cellobiose transport via PEPPyr PTS
   Phosphoenolpyruvate [cytosol] + Cellobiose [extracellular space] -> Pyruvate [cytosol] + 6pgg c [cytosol]
   Genes: (ptsP and BFC19_RS04040 and BFC19_RS08585) or (ptsP and BFC19_RS04040 and BFC19_RS08575 and WP_029091874.1 and BFC19_RS08585)

20. L-carnitine outward transport (H+ antiport)
   L-Carnitine [periplasm] + H+ [periplasm] <-> L-Carnitine [cytosol] + H+ [cytosol]

21. L-cysteine export via ABC system (cytoplasm to periplasm), EC 3.6.3.21
   ATP [cytosol] + L-Cysteine [cytosol] + H2O [cytosol] -> ADP [cytosol] + H+ [cytosol] + Phosphate [cytosol] + L-Cysteine [periplasm]
   Genes: WP_029091307.1 and WP_029091308.1

22. L-cysteine export via facilitated transport
   L-Cysteine [cytosol] -> L-Cysteine [periplasm]
   Genes: WP_080712868.1

23. Cytidine transport in via proton symport (periplasm)
   Cytidine [periplasm] + H+ [periplasm] <-> Cytidine [cytosol] + H+ [cytosol]
   Genes: BFC19_RS08500

24. D-alanine transport in via proton symport (periplasm)
   D-Alanine [periplasm] + H+ [periplasm] -> D-Alanine [cytosol] + H+ [cytosol]
   Genes: WP_029090948.1

25. D-lactate transport via proton symport (periplasm)
   H+ [periplasm] + D-Lactate [periplasm] <-> H+ [cytosol] + D-Lactate [cytosol]
   Genes: BFC19_RS00195

26. D-serine transport in via proton symport (periplasm)
   H+ [periplasm] + D-Serine [periplasm] -> H+ [cytosol] + D-Serine [cytosol]
   Genes: WP_029090948.1

27. Iron (II) transport via ABC system (GTP) (periplasm)
   GTP [cytosol] + H2O [cytosol] + Fe2+ [periplasm] -> Fe2+ [cytosol] + GDP [cytosol] + H+ [cytosol] + Phosphate [cytosol]
   Genes: era

28. Iron (III) transport via ABC system (GTP) (periplasm)
   GTP [cytosol] + H2O [cytosol] + Fe3+ [periplasm] -> Fe3+ [cytosol] + GDP [cytosol] + H+ [cytosol] + Phosphate [cytosol]
   Genes: era

29. D-glucuronate transport via proton symport, reversible (periplasm)
   D-Glucuronate [periplasm] + H+ [periplasm] <-> D-Glucuronate [cytosol] + H+ [cytosol]
   Genes: WP_029092079.1

30. Glycolate transport via proton symport, reversible (periplasm)
   Glycolate [periplasm] + H+ [periplasm] <-> Glycolate [cytosol] + H+ [cytosol]
   Genes: BFC19_RS00195

31. Glycine transport in via proton symport (periplasm)
   Glycine [periplasm] + H+ [periplasm] -> Glycine [cytosol] + H+ [cytosol]
   Genes: WP_029090948.1

32. Guanine transport in via proton symport (periplasm)
   Guanine [periplasm] + H+ [periplasm] -> Guanine [cytosol] + H+ [cytosol]
   Genes: WP_029090543.1

33. Guanine transport via diffusion (periplasm)
   Guanine [periplasm] <-> Guanine [cytosol]

34. H2O transport via diffusion (periplasm)
   H2O [periplasm] <-> H2O [cytosol]
   Genes: none (spontaneous)

35. H2s transport (periplasm)
   Hydrogen sulfide [cytosol] -> Hydrogen sulfide [periplasm]
   Genes: none (spontaneous)

36. L-histidine transport via ABC system (periplasm), EC 3.6.3.21
   ATP [cytosol] + H2O [cytosol] + L-Histidine [periplasm] -> ADP [cytosol] + H+ [cytosol] + L-Histidine [cytosol] + Phosphate [cytosol]
   Genes: WP_029091615.1 and BFC19_RS10090

37. Hypoxanthine transport in via proton symport (periplasm)
   H+ [periplasm] + Hypoxanthine [periplasm] -> H+ [cytosol] + Hypoxanthine [cytosol]
   Genes: WP_029090543.1

38. Hypoxanthine transport (periplasm)
   Hypoxanthine [periplasm] <-> Hypoxanthine [cytosol]

39. Inosine transport in via proton symport (periplasm)
   H+ [periplasm] + Inosine [periplasm] <-> H+ [cytosol] + Inosine [cytosol]
   Genes: BFC19_RS08500

40. Lactose transport via proton aniport (periplasm)
   Lactose [cytosol] + H+ [periplasm] -> H+ [cytosol] + Lactose [periplasm]
   Genes: WP_029091398.1 or BFC19_RS01885

41. L-lactate reversible transport via proton symport (periplasm)
   H+ [periplasm] + L-Lactate [periplasm] <-> H+ [cytosol] + L-Lactate [cytosol]
   Genes: BFC19_RS00195

42. L-lysine transport via ABC system (periplasm), EC 3.6.3.21
   ATP [cytosol] + H2O [cytosol] + L-Lysine [periplasm] -> ADP [cytosol] + H+ [cytosol] + L-Lysine [cytosol] + Phosphate [cytosol]
   Genes: WP_029091615.1 and BFC19_RS10090

43. L-lysine transport in via proton symport (periplasm)
   H+ [periplasm] + L-Lysine [periplasm] -> H+ [cytosol] + L-Lysine [cytosol]
   Genes: WP_029090540.1

44. Phosphatidate transport via ABC system (n-C12:0, periplasm)
   ATP [cytosol] + H2O [cytosol] + 1,2-didodecanoyl-sn-glycerol 3-phosphate [cytosol] -> ADP [cytosol] + H+ [cytosol] + Phosphate [cytosol] + 1,2-didodecanoyl-sn-glycerol 3-phosphate [periplasm]
   Genes: WP_029092074.1 or BFC19_RS09385

45. Phosphatidate transport via ABC system (n-C14:0, periplasm)
   ATP [cytosol] + H2O [cytosol] + 1,2-ditetradecanoyl-sn-glycerol 3-phosphate [cytosol] -> ADP [cytosol] + H+ [cytosol] + Phosphate [cytosol] + 1,2-ditetradecanoyl-sn-glycerol 3-phosphate [periplasm]
   Genes: WP_029092074.1 or BFC19_RS09385

46. Phosphatidate transport via ABC system (n-C16:0, periplasm)
   ATP [cytosol] + H2O [cytosol] + 1,2-dihexadecanoyl-sn-glycerol 3-phosphate [cytosol] -> ADP [cytosol] + H+ [cytosol] + Phosphate [cytosol] + 1,2-dihexadecanoyl-sn-glycerol 3-phosphate [periplasm]
   Genes: WP_029092074.1 or BFC19_RS09385

47. Phosphatidate transport via ABC system (n-C18:0, periplasm)
   ATP [cytosol] + H2O [cytosol] + 1,2-dioctadecanoyl-sn-glycerol 3-phosphate [cytosol] -> ADP [cytosol] + H+ [cytosol] + Phosphate [cytosol] + 1,2-dioctadecanoyl-sn-glycerol 3-phosphate [periplasm]
   Genes: WP_029092074.1 or BFC19_RS09385

48. Phosphatidate transport via ABC system (n-C18:1, periplasm)
   ATP [cytosol] + H2O [cytosol] + 1,2-dioctadec-11-enoyl-sn-glycerol 3-phosphate [cytosol] -> ADP [cytosol] + H+ [cytosol] + Phosphate [cytosol] + 1,2-dioctadec-11-enoyl-sn-glycerol 3-phosphate [periplasm]
   Genes: WP_029092074.1 or BFC19_RS09385

49. Phosphatidylethanolamine transport via ABC system (n-C12:0, periplasm)
   ATP [cytosol] + H2O [cytosol] + Phosphatidylethanolamine (didodecanoyl, n-C12:0) [cytosol] -> ADP [cytosol] + H+ [cytosol] + Phosphate [cytosol] + Phosphatidylethanolamine (didodecanoyl, n-C12:0) [periplasm]
   Genes: WP_029092074.1 or BFC19_RS09385

50. Phosphatidylethanolamine transport via ABC system (n-C14:0, periplasm)
   ATP [cytosol] + H2O [cytosol] + Phosphatidylethanolamine (ditetradecanoyl, n-C14:0) [cytosol] -> ADP [cytosol] + H+ [cytosol] + Phosphate [cytosol] + Phosphatidylethanolamine (ditetradecanoyl, n-C14:0) [periplasm]
   Genes: WP_029092074.1 or BFC19_RS09385

51. Phosphatidylethanolamine transport via ABC system (n-C14:1, periplasm)
   ATP [cytosol] + H2O [cytosol] + Phosphatidylethanolamine (ditetradec-7-enoyl, n-C14:1) [cytosol] -> ADP [cytosol] + H+ [cytosol] + Phosphate [cytosol] + Phosphatidylethanolamine (ditetradec-7-enoyl, n-C14:1) [periplasm]
   Genes: WP_029092074.1 or BFC19_RS09385

52. Phosphatidylethanolamine transport via ABC system (n-C16:0, periplasm)
   ATP [cytosol] + H2O [cytosol] + Phosphatidylethanolamine (dihexadecanoyl, n-C16:0) [cytosol] -> ADP [cytosol] + H+ [cytosol] + Phosphate [cytosol] + Phosphatidylethanolamine (dihexadecanoyl, n-C16:0) [periplasm]
   Genes: WP_029092074.1 or BFC19_RS09385

53. Phosphatidylethanolamine transport via ABC system (n-C16:1, periplasm)
   ATP [cytosol] + H2O [cytosol] + Phosphatidylethanolamine (dihexadec-9enoyl, n-C16:1) [cytosol] -> ADP [cytosol] + H+ [cytosol] + Phosphate [cytosol] + Phosphatidylethanolamine (dihexadec-9enoyl, n-C16:1) [periplasm]
   Genes: WP_029092074.1 or BFC19_RS09385

54. Phosphatidylethanolamine transport via ABC system (n-C18:1, periplasm)
   ATP [cytosol] + H2O [cytosol] + Phosphatidylethanolamine (dioctadec-11-enoyl, n-C18:1) [cytosol] -> ADP [cytosol] + H+ [cytosol] + Phosphate [cytosol] + Phosphatidylethanolamine (dioctadec-11-enoyl, n-C18:1) [periplasm]
   Genes: WP_029092074.1 or BFC19_RS09385

55. Phosphatidylglycerol transport via ABC system (n-C16:1, periplasm)
   ATP [cytosol] + H2O [cytosol] + Phosphatidylglycerol (dihexadec-9-enoyl, n-C16:1) [cytosol] -> ADP [cytosol] + H+ [cytosol] + Phosphate [cytosol] + Phosphatidylglycerol (dihexadec-9-enoyl, n-C16:1) [periplasm]
   Genes: WP_029092074.1 or BFC19_RS09385

56. Putrescine transport via ABC system (periplasm), EC 3.6.3.31
   ATP [cytosol] + H2O [cytosol] + Putrescine [periplasm] -> ADP [cytosol] + H+ [cytosol] + Phosphate [cytosol] + Putrescine [cytosol]
   Genes: WP_029091132.1

57. D-ribose transport via ABC system (periplasm), EC 3.6.3.17
   ATP [cytosol] + H2O [cytosol] + D-Ribose [periplasm] -> ADP [cytosol] + H+ [cytosol] + Phosphate [cytosol] + D-Ribose [cytosol]
   Genes: BFC19_RS11570

58. Thymidine transport in via proton symport (periplasm)
   H+ [periplasm] + Thymidine [periplasm] <-> H+ [cytosol] + Thymidine [cytosol]
   Genes: BFC19_RS08500

59. Uridine transport in via proton symport (periplasm)
   H+ [periplasm] + Uridine [periplasm] <-> H+ [cytosol] + Uridine [cytosol]
   Genes: BFC19_RS08500

60. Xanthosine transport via proton symport (periplasm)
   H+ [periplasm] + Xanthosine [periplasm] <-> H+ [cytosol] + Xanthosine [cytosol]
   Genes: BFC19_RS08500

61. L-arabinose transport via proton symport (periplasm)
   L-Arabinose [periplasm] + H+ [periplasm] <-> L-Arabinose [cytosol] + H+ [cytosol]

62. L-arabinose transport via proton antiport (periplasm)
   L-Arabinose [cytosol] + H+ [periplasm] -> H+ [cytosol] + L-Arabinose [periplasm]
   Genes: WP_029091398.1 or BFC19_RS01885

63. D-arabinose transport via proton symport (periplasm)
   H+ [periplasm] + D Arabinose [periplasm] -> H+ [cytosol] + D Arabinose [cytosol]

64. D-arabinose transport via proton antiport (periplasm)
   H+ [periplasm] + D Arabinose [cytosol] -> H+ [cytosol] + D Arabinose [periplasm]
   Genes: WP_029090723.1 or BFC19_RS01885

65. Glutathione export via ABC system (cytoplasm to periplasm)
   ATP [cytosol] + Reduced glutathione [cytosol] + H2O [cytosol] -> ADP [cytosol] + H+ [cytosol] + Phosphate [cytosol] + Reduced glutathione [periplasm]
   Genes: WP_029091801.1 or (WP_029091307.1 and WP_029091308.1)

66. Reduced glutathione via ABC system (periplasm)
   ATP [cytosol] + H2O [cytosol] + Reduced glutathione [periplasm] -> ADP [cytosol] + Reduced glutathione [cytosol] + H+ [cytosol] + Phosphate [cytosol]

67. Melibiose transport in via symport (periplasm)
   H+ [periplasm] + Melibiose [periplasm] -> H+ [cytosol] + Melibiose [cytosol]
   Genes: WP_029091434.1

68. Melibiose transport in via antiport (periplasm)
   Melibiose [cytosol] + H+ [periplasm] -> H+ [cytosol] + Melibiose [periplasm]
   Genes: WP_029091398.1 or BFC19_RS01885

Subsystem: Transport, Inner Membrane